# Sulfur cycle - Acetobacter sp. JWB
KEGG pathway acet01320
Organism: Acetobacter sp. JWB (Prokaryotes > Bacteria > Alphaproteobacteria > Acetobacter)
Derived from the reference map by orthology, which does not show that the pathway is active here.
Class: Pathway map

[Assimilatory sulfate reduction, sulfate => H2S (module M00176, partly present)]
(1) Sulfate => Adenylyl sulfate. ATP + Sulfate <=> Diphosphate + Adenylyl sulfate (R00529, EC 2.7.7.4). Catalysed by bifunctional enzyme CysN/CysC: cysC (DS739_06060); sulfate adenylyltransferase subunit 2: DS739_06055.
(2) Adenylyl sulfate => 3'-Phosphoadenylyl sulfate. ATP + Adenylyl sulfate <=> ADP + 3'-Phosphoadenylyl sulfate (R00509, EC 2.7.1.25). Catalysed by bifunctional enzyme CysN/CysC: cysC.
(3) 3'-Phosphoadenylyl sulfate => Sulfite. Thioredoxin + 3'-Phosphoadenylyl sulfate <=> Thioredoxin disulfide + Sulfite + Adenosine 3',5'-bisphosphate (R02021, EC 1.8.4.8). Catalysed by phosphoadenosine phosphosulfate reductase: DS739_06050.
(4) Sulfite => Hydrogen sulfide. Hydrogen sulfide + 3 NADP+ + 3 H2O <=> Sulfite + 3 NADPH + 3 H+ (R00858, EC 1.8.1.2). Catalysed by sulfite reductase (NADPH) hemoprotein beta-component: DS739_06070.

[Further reactions]
* Hydrogen sulfide => L-Cysteine. O-Acetyl-L-serine + Hydrogen sulfide <=> L-Cysteine + Acetate (R00897, EC 2.5.1.47). Catalysed by cysteine synthase: cysK (DS739_03950), DS739_11135.

[Modules complete in this genome]
* Cysteine biosynthesis, serine => cysteine (M00021)
